One subsystem of model_3HP (SysBioChalmers/workshops), a genome-scale metabolic model of Saccharomyces cerevisiae S288C: 15 reactions and 13 genes.

reaction | equation | compartment | EC | gene rule | PMID
alcohol dehydrogenase (glycerol, NADP) | D-glyceraldehyde + H+ + NADPH -> glycerol + NADP(+) | cytoplasm | 1.1.1.-, 1.1.1.21 | YPR1 [YDR368W] or GRE3 [YHR104W] | -
aldehyde dehydrogenase (2-methylbutanol, NADP) | 2-methylbutanal + H+ + NADPH -> 2-methylbutanol + NADP(+) | cytoplasm | 1.1.1.-, 1.1.1.2 | ADH7 [YCR105W] or YPR1 [YDR368W] or ADH6 [YMR318C] | -
aldehyde dehydrogenase (2-phenylethanol, NADP) | H+ + NADPH + phenylacetaldehyde -> 2-phenylethanol + NADP(+) | cytoplasm | 1.1.1.2 | ADH7 [YCR105W] or ADH6 [YMR318C] | -
aldehyde dehydrogenase (isoamyl alcohol, NADP) | 3-methylbutanal + H+ + NADPH -> isoamylol + NADP(+) | cytoplasm | 1.1.1.2 | ADH7 [YCR105W] or ADH6 [YMR318C] | -
aldehyde dehydrogenase (isobutyl alcohol, NADP) | H+ + isobutyraldehyde + NADPH -> isobutanol + NADP(+) | cytoplasm | 1.1.1.2 | ADH7 [YCR105W] or ADH6 [YMR318C] | -
arabinose reductase | H+ + L-arabinose + NADPH -> L-arabinitol + NADP(+) | cytoplasm | 1.1.1.-, 1.1.1.21 | GRE3 [YHR104W] | -
D-sorbitol dehydrogenase (D-fructose producing) | D-glucitol + NAD -> D-fructose + H+ + NADH | cytoplasm | 1.1.1.14 | SOR2 [YDL246C] or SOR1 [YJR159W] | -
endopolygalacturonase | H2O + pectin -> D-galacturonate | extracellular | 3.2.1.15 | PGU1 [YJR153W] | -
L-lactaldehyde:NADP+ 1-oxidoreductase | H+ + methylglyoxal + NADPH -> (S)-lactaldehyde + NADP(+) | cytoplasm | 1.1.1.-, 1.1.1.21, 1.1.1.265, 1.1.1.283 | GRE3 [YHR104W] or GRE2 [YOL151W] | -
L-sorbitol dehydrogenase (L-sorbose-producing) | L-glucitol + NAD -> H+ + L-sorbose + NADH | cytoplasm | 1.1.1.14 | SOR1 [YJR159W] | -
ribulose 5-phosphate 3-epimerase | D-ribulose 5-phosphate <-> D-xylulose 5-phosphate | cytoplasm | 5.1.3.1 | RPE1 [YJL121C] | -
UTP-glucose-1-phosphate uridylyltransferase | D-glucose 1-phosphate + H+ + UTP <-> diphosphate + UDP-D-glucose | cytoplasm | 2.7.7.9 | YHL012W or UGP1 [YKL035W] | -
xylose reductase | D-xylose + H+ + NADPH -> NADP(+) + xylitol | cytoplasm | 1.1.1.-, 1.1.1.21 | GRE3 [YHR104W] | -
xylitol dehydrogenase (D-xyulose-forming) | NAD + xylitol -> D-xylulose + H+ + NADH | cytoplasm | 1.1.1.9 | XYL2 [YLR070C] | -
xylulokinase | ATP + D-xylulose -> ADP + D-xylulose 5-phosphate + H+ | cytoplasm | 2.7.1.17 | XKS1 [YGR194C] | -

Subsystem: Pentose and glucuronate interconversions